Polyketide sugar unit biosynthesis in an organism or community that the file does not name
Subsystem of Pseudomonas_SEED_model (YongNie-PKU/GSMM-models), a genome-scale metabolic model of an organism or community that the file does not name. It holds 3 reactions and 3 genes.
The model file names no subsystems; reactions are grouped by the subsystem or pathway that their identifiers have in BiGG, VMH, KEGG or MetaCyc, so a group may be only a fragment of its pathway.

1. 4 6 Dideoxy 4 oxo dTDP D glucose 2 3 hydro lyase dTDP 3 4 dioxo 2 6 dideoxy D glucose forming, EC 4.2.1.-, 4.2.1.159
   dTDP-4-oxo-6-deoxy-D-glucose <-> H2O + dTDP-3,4-dioxo-2,6-dideoxy-D-glucose  (cytosol_0)
   Genes: QKJ36155.1

2. dTDP-4-oxo-2,6-dideoxy-D-glucose 3,5-epimerase, EC 5.1.3.-
   dTDP-4-oxo-2,6-dideoxy-D-glucose <-> dTDP-4-oxo-2,6-dideoxy-L-mannose  (cytosol_0)
   Genes: QKJ36938.1

3. dTDP-4-amino-4,6-dideoxy-D-glucose ammonia-lyase(dTDP-3-oxo-4,6-dideoxy-D-glucose-forming), EC 4.3.1.-
   dTDP-4-amino-4,6-dideoxy-D-glucose <-> NH3 + dTDP-3-oxo-4,6-dideoxy-D-glucose  (cytosol_0)
   Genes: QKJ34490.1